Pentose phosphate pathway in Shewanella baltica (strain OS155 / ATCC BAA-1091)
Subsystem of Path2Models BMID000000141634, a genome-scale metabolic model of Shewanella baltica (strain OS155 / ATCC BAA-1091). It holds 26 reactions and 47 genes.
The model assigns no subsystems; reactions are grouped by the KEGG pathway of their KEGG reaction, so a group may be only a fragment of its pathway. Arrows are two-way because the pipeline did not curate directions.

- D-fructofuranose 1,6-bisphosphate(4-) ⇌ D-glyceraldehyde 3-phosphate + glycerone phosphate in the intracellular. D-fructose-1,6-bisphosphate D-glyceraldehyde-3-phosphate-lyase (glycerone-phosphate-forming) (EC 4.1.2.13), encoded by Sbal_0830 or MetaCyc_GCTA_848_MONOMER. KEGG R01068, R01070.
- pyruvate + D-glyceraldehyde 3-phosphate ⇌ 2-dehydro-3-deoxy-6-phosphonato-D-gluconate(3-) in the intracellular. 2-dehydro-3-deoxy-D-gluconate-6-phosphate D-glyceraldehyde-3-phosphate-lyase (EC 4.1.2.-, 4.1.2.14), encoded by Sbal_2238 or Sbal_4524 or MetaCyc_GCTA_2283_MONOMER or MetaCyc_GCTA_4564_MONOMER. KEGG R05605.
- H2O + 2-dehydro-3-deoxy-6-phosphonato-D-gluconate(3-) ⇌ 6-phosphonatooxy-D-gluconate in the intracellular. 6-Phospho-D-gluconate hydro-lyase(2-dehydro-3-deoxy-6-phospho-D-gluconate-forming) (EC 4.2.1.12), encoded by Sbal_2239 or Sbal_4525 or MetaCyc_GCTA_2284_MONOMER or MetaCyc_GCTA_4565_MONOMER. KEGG R02036.
- CO(2) + D-ribulose 5-phosphate(2-) + NADPH ⇌ 6-phosphonatooxy-D-gluconate + NADP(+) in the intracellular. 6-phospho-D-gluconate:NADP+ 2-oxidoreductase (decarboxylating) (EC 1.1.1.-, 1.1.1.44), encoded by Sbal_2824 or MetaCyc_GCTA_2910_MONOMER or MetaCyc_GCTA_1753_MONOMER. KEGG R01528.
- H2O + 6-O-phosphono-D-glucono-1,5-lactone ⇌ H(+) + 6-phosphonatooxy-D-gluconate in the intracellular. 6-Phospho-D-glucono-1,5-lactone lactonohydrolase (EC 3.1.1.31), encoded by Sbal_2240 or Sbal_4526 or MetaCyc_GCTA_2285_MONOMER. KEGG R02035.
- H(+) + 6-phosphonatooxy-D-gluconate + ADP ⇌ ATP + D-gluconate in the intracellular. ATP:D-Gluconate 6-phosphotransferase (EC 2.7.1.12), encoded by Sbal_4087 or MetaCyc_GCTA_4206_MONOMER. KEGG R01737.
- H(+) + 6-O-phosphono-D-glucono-1,5-lactone + NADPH ⇌ NADP(+) + beta-D-glucose 6-phosphate(2-) in the intracellular. D-glucose-6-phosphate:NADP+ 1-oxidoreductase (EC 1.1.1.49), encoded by Sbal_2241 or Sbal_4527 or MetaCyc_GCTA_2286_MONOMER or MetaCyc_GCTA_4567_MONOMER. KEGG R00835, R02736.
- alpha-D-glucose 6-phosphate(2-) ⇌ beta-D-glucose 6-phosphate(2-) in the intracellular. alpha-D-Glucose 6-phosphate ketol-isomerase (EC 5.1.3.15, 5.3.1.9), encoded by Sbal_1043 or Sbal_1725. KEGG R02739.
- H2O + NADP(+) + D-glyceraldehyde 3-phosphate ⇌ 2 H(+) + 3-phospho-D-glycerate + NADPH in the intracellular. D-glyceraldehyde 3-phosphate:NADP+ oxidoreductase (EC 1.2.1.9), encoded by Sbal_3096. KEGG R01058.
- D-glyceraldehyde 3-phosphate + acetaldehyde ⇌ 2-deoxy-D-ribofuranose 5-phosphate(2-) in the intracellular. 2-deoxy-D-ribose-5-phosphate acetaldehyde-lyase (D-glyceraldehyde-3-phosphate-forming) (EC 4.1.2.4), encoded by Sbal_3227 or MetaCyc_GCTA_3324_MONOMER. KEGG R01066.
- H(+) + 2-deoxy-D-ribofuranose 5-phosphate(2-) + ADP ⇌ ATP + Deoxyribose in the intracellular. R02750 (EC 2.7.1.15), encoded by Sbal_0659. KEGG R02750.
- 2-deoxy-alpha-D-ribose 1-phosphate(2-) ⇌ 2-deoxy-D-ribofuranose 5-phosphate(2-) in the intracellular. 2-deoxy-D-ribose 1-phosphate 1,5-phosphomutase (EC 5.4.2.7), encoded by Sbal_3225 or MetaCyc_GCTA_3322_MONOMER. KEGG R02749.
- sedoheptulose 7-phosphate(2-) + D-glyceraldehyde 3-phosphate ⇌ D-xylulose 5-phosphate(2-) + D-ribose 5-phosphate in the intracellular. Sedoheptulose-7-phosphate:D-glyceraldehyde-3-phosphate glycolaldehyde transferase (EC 2.2.1.1), encoded by Sbal_0827 or MetaCyc_GCTA_845_MONOMER. KEGG R01641.
- H(+) + AMP + 5-phosphoribosyl diphosphate ⇌ ATP + D-ribose 5-phosphate in the intracellular. ATP:D-ribose-5-phosphate diphosphotransferase (EC 2.7.6.1), encoded by Sbal_0692 or MetaCyc_GCTA_710_MONOMER. KEGG R01049.
- alpha-D-ribose 1-phosphate(2-) ⇌ D-ribose 5-phosphate in the intracellular. D-Ribose 1,5-phosphomutase (EC 5.4.2.2, 5.4.2.7), encoded by Sbal_3225 or Sbal_2225 or Sbal_4511 or MetaCyc_GCTA_3322_MONOMER. KEGG R01057.
- H(+) + ADP + D-ribose 5-phosphate ⇌ ATP + beta-D-ribose in the intracellular. ATP:D-ribose 5-phosphotransferase (EC 2.7.1.15), encoded by Sbal_0659. KEGG R01051.
- D-ribulose 5-phosphate(2-) ⇌ D-ribose 5-phosphate in the intracellular. D-ribose-5-phosphate aldose-ketose-isomerase (EC 5.3.1.20, 5.3.1.6), encoded by Sbal_3293 or MetaCyc_GCTA_3400_MONOMER. KEGG R01056.
- D-xylulose 5-phosphate(2-) ⇌ D-ribulose 5-phosphate(2-) in the intracellular. D-Ribulose-5-phosphate 3-epimerase (EC 5.1.3.1), encoded by Sbal_4107 or MetaCyc_GCTA_4226_MONOMER. KEGG R01529.
- D-xylulose 5-phosphate(2-) + D-erythrose 4-phosphate(2-) ⇌ D-glyceraldehyde 3-phosphate + beta-D-fructofuranose 6-phosphate(2-) in the intracellular. D-Fructose 6-phosphate:D-glyceraldehyde-3-phosphate glycolaldehyde transferase (EC 2.2.1.1), encoded by Sbal_0827 or MetaCyc_GCTA_845_MONOMER. KEGG R01067, R01830.
- D-erythrose 4-phosphate(2-) + beta-D-fructofuranose 6-phosphate(2-) ⇌ sedoheptulose 7-phosphate(2-) + D-glyceraldehyde 3-phosphate in the intracellular. sedoheptulose-7-phosphate:D-glyceraldehyde-3-phosphate glyceronetransferase (EC 2.2.1.2), encoded by Sbal_1044 or MetaCyc_GCTA_1068_MONOMER. KEGG R01827, R08575.
- H2O + acetyl phosphate(2-) + D-glyceraldehyde 3-phosphate ⇌ D-xylulose 5-phosphate(2-) + phosphate in the intracellular. D-Xylulose 5-phosphate D-glyceraldehyde-3-phosphate-lyase (adding phosphate; acetyl-phosphate-forming) (EC 4.1.2.22, 4.1.2.9), encoded by Sbal_1046 or MetaCyc_GCTA_1070_MONOMER. KEGG R01621.
- H2O + D-fructofuranose 1,6-bisphosphate(4-) ⇌ beta-D-fructofuranose 6-phosphate(2-) + phosphate in the intracellular. D-Fructose-1,6-bisphosphate 1-phosphohydrolase (EC 3.1.3.11), encoded by Sbal_0784 or MetaCyc_GCTA_802_MONOMER. KEGG R00762, R04780.
- beta-D-fructofuranose 6-phosphate(2-) ⇌ alpha-D-glucose 6-phosphate(2-) in the intracellular. alpha-D-Glucose 6-phosphate ketol-isomerase (EC 5.3.1.9), encoded by Sbal_1043 or MetaCyc_GCTA_1067_MONOMER. KEGG R02740.
- H(+) + D-fructofuranose 1,6-bisphosphate(4-) + ADP ⇌ ATP + beta-D-fructofuranose 6-phosphate(2-) in the intracellular. ATP:D-fructose-6-phosphate 1-phosphotransferase (EC 2.7.1.11), encoded by Sbal_0784. KEGG R00756, R04779.
- H(+) + AMP + D-fructofuranose 1,6-bisphosphate(4-) ⇌ ADP + beta-D-fructofuranose 6-phosphate(2-) in the intracellular. ADP:D-fructose-6-phosphate 1-phosphotransferase (EC 2.7.1.146), encoded by Sbal_0784. KEGG R05805, R09084.
- H(+) + reduced ferredoxin + D-glycerate ⇌ oxidized ferredoxin + H2O + D-glyceraldehyde in the intracellular. glyceraldehyde ferredoxin oxidoreductase (EC 1.2.7.5), encoded by Sbal_3096. KEGG R08571.

Genes: Sbal_0830, MetaCyc_GCTA_848_MONOMER, Sbal_0784, MetaCyc_GCTA_802_MONOMER, Sbal_1043, MetaCyc_GCTA_1067_MONOMER, Sbal_1725, Sbal_2238, Sbal_4524, MetaCyc_GCTA_2283_MONOMER, MetaCyc_GCTA_4564_MONOMER, Sbal_0659, Sbal_3225, MetaCyc_GCTA_3322_MONOMER, Sbal_3227, MetaCyc_GCTA_3324_MONOMER, Sbal_0692, MetaCyc_GCTA_710_MONOMER, Sbal_2225, Sbal_4511, Sbal_0827, MetaCyc_GCTA_845_MONOMER, Sbal_3293, MetaCyc_GCTA_3400_MONOMER, Sbal_4107, MetaCyc_GCTA_4226_MONOMER, Sbal_2824, MetaCyc_GCTA_2910_MONOMER, MetaCyc_GCTA_1753_MONOMER, Sbal_2240, Sbal_4526, MetaCyc_GCTA_2285_MONOMER, Sbal_2241, Sbal_4527, MetaCyc_GCTA_2286_MONOMER, MetaCyc_GCTA_4567_MONOMER, Sbal_2239, Sbal_4525, MetaCyc_GCTA_2284_MONOMER, MetaCyc_GCTA_4565_MONOMER, Sbal_4087, MetaCyc_GCTA_4206_MONOMER, Sbal_1044, MetaCyc_GCTA_1068_MONOMER, Sbal_3096, Sbal_1046, MetaCyc_GCTA_1070_MONOMER